AGORA2 Klebsiella pneumoniae 540 1460: genome-scale metabolic model of Klebsiella pneumoniae 540 1460 (version 2.01)
AGORA2 reconstructs the metabolism of human-associated microbes: drafts from KBase/ModelSEED refined with the DEMETER pipeline (Heinken et al. 2023, PMID 36658342).

The model has 2608 reactions, 2348 metabolites and 1736 genes. Metabolites by compartment: cytoplasm 1878, extracellular 235, periplasm 235.
Reactions are grouped by the subsystem they have in other AGORA2 strains.

Subsystems (reactions, genes):
- Transport, periplasmatic: 492, 0
- Exchange/demand reaction: 253, 115
- Glycerophospholipid metabolism: 211, 93
- Fatty acid synthesis: 137, 24
- Nucleotide interconversion: 84, 72
- Xenobiotics metabolism: 68, 61
- Arginine and proline metabolism: 48, 99
- Cell wall biosynthesis: 42, 43
- Pyruvate metabolism: 38, 91
- Vitamin B12 metabolism: 38, 36
- Valine, leucine, and isoleucine metabolism: 37, 53
- Glycolysis/gluconeogenesis: 37, 98
- Methionine and cysteine metabolism: 36, 55
- Pentose and glucuronate interconversions: 34, 68
- Respiration: 32, 19
- Pentose phosphate pathway: 31, 63
- Lipopolysaccharide biosynthesis: 30, 32
- Phenylalanine metabolism: 29, 57
- Folate metabolism: 29, 43
- Glycine, serine, alanine, and threonine metabolism: 29, 60
- Fructose and mannose metabolism: 28, 64
- Citric acid cycle: 26, 43
- Starch and sucrose metabolism: 26, 35
- NAD metabolism: 24, 33
- Flavonoid, isoflavonoid, and polyphenol metabolism: 24, 24
- Ubiquinone and other terpenoid-quinone biosynthesis: 23, 16
- Lysine metabolism: 23, 30
- Pyrimidine synthesis: 23, 21
- Tyrosine metabolism: 22, 57
- Fatty acid oxidation: 20, 35
- Benzoate degradation: 19, 27
- Biotin metabolism: 19, 17
- Histidine metabolism: 19, 34
- Terpenoid backbone biosynthesis: 19, 18
- Pyrimidine catabolism: 18, 25
- Glyoxylate and dicarboxylate metabolism: 18, 47
- Miscellaneous: 18, 44
- Peptide metabolism: 18, 9
- Inositol phosphate metabolism: 17, 23
- Aminosugar metabolism: 17, 27
- Tryptophan metabolism: 16, 34
- Vitamin B2 metabolism: 16, 23
- Propanoate metabolism: 15, 44
- Butanoate metabolism: 15, 27
- Vitamin B6 metabolism: 15, 28
- Purine catabolism: 15, 22
- Thiamine metabolism: 15, 24
- Galactose metabolism: 15, 25
- Alanine and aspartate metabolism: 14, 28
- CoA synthesis: 13, 12
- Glutathione metabolism: 13, 28
- Glutamate metabolism: 13, 18
- Drug metabolism: 13, 4
- Purine synthesis: 13, 14
- Sulfur metabolism: 12, 26
- Sphingolipid metabolism: 12, 12
- Fluorobenzoate degradation: 10, 4
- Plant polysaccharide degradation: 10, 9
- N-glycan degradation: 10, 14
- Aminobenzoate degradation: 9, 17
- Heme synthesis: 9, 10
- Ascorbate and aldarate metabolism: 8, 18
- Transport: 8, 0
- Beta-alanine metabolism: 8, 29
- Urea cycle: 8, 18
- Methane metabolism: 6, 10
- Steroid metabolism: 6, 10
- Nucleotide sugar metabolism: 6, 16
- Cholesterol metabolism: 6, 11
- Vitamin A metabolism: 6, 21
- Unassigned: 6, 14
- Others: 5, 11
- O-glycan degradation: 5, 7
- Nitrogen metabolism: 5, 4
- Selenoamino acid metabolism: 5, 9
- Naphthalene degradation: 5, 3
- Nucleotide salvage pathway: 4, 6
- Phenylpropanoid biosynthesis: 4, 2
- Squalene and cholesterol synthesis: 4, 9
- Zeatin biosynthesis: 3, 5
- Tetrahydrobiopterin metabolism: 3, 2
- Bile acid metabolism: 3, 4
- Geraniol degradation: 3, 11
- Fatty acid biosynthesis: 3, 4
- Taurine and hypotaurine metabolism: 3, 7
- ROS detoxification: 3, 6
- Biosynthesis of 12-, 14- and 16-membered macrolides: 2, 1
- Polycyclic aromatic hydrocarbon degradation: 2, 1
- Toluene degradation: 2, 5
- Atrazine degradation: 2, 2
- Oxidative phosphorylation: 2, 5
- Cyanoamino acid metabolism: 2, 5
- Biosynthesis of siderophore group nonribosomal peptides: 2, 5
- Nicotine degradation: 2, 2
- Exchange and demand reactions: 2, 0
- Diterpenoid biosynthesis: 2, 1
- tRNA Charging: 2, 3
- Xylene degradation: 2, 1
- Histone phosphorylation: 2, 5
- Limonene and pinene degradation: 2, 5
- CoA catabolism: 2, 5
- Carbon fixation pathways in prokaryotes: 1, 4
- alpha-Linolenic acid metabolism: 1, 1
- Tropane, piperidine and pyridine alkaloid biosynthesis: 1, 1
- Glycine, serine and threonine metabolism: 1, 1
- Phosphonate and phosphinate metabolism: 1, 1
- Ether lipid metabolism: 1, 1
- Stilbene, coumarine and lignin synthesis: 1, 1
- Transport, extracellular: 1, 0
- C5-branched dibasic acid metabolism: 1, 2
- Heparan sulfate degradation: 1, 1
- Inorganic ion metabolism: 1, 1
- Glycosphingolipid metabolism: 1, 2
- Arachidonic acid metabolism: 1, 3
- Primary amine metabolism: 1, 1
- D-Arginine and D-ornithine metabolism: 1, 2
- Oxalate metabolism: 1, 1
- Aminophosphonate metabolism: 1, 2
- Lipoate metabolism: 1, 3
- Phosphatidylinositol phosphate metabolism: 1, 1
- Carbon fixation in photosynthetic organisms: 1, 1
- Isoquinoline alkaloid biosynthesis: 1, 1
- Bile acid synthesis: 1, 15
- Reactions with no subsystem: 1, 0